One subsystem of output_orthofinder_from_IAI1 (PaulineGHG/aucomana), a genome-scale metabolic model of an organism or community that the file does not name: 4 reactions and 4 genes.

reaction | equation | compartment | EC | gene rule | PMID
glucose-6-phosphate dehydrogenase | D-glucopyranose 6-phosphate + NADP+ -> 6-phospho D-glucono-1,5-lactone + NADPH + H+ | cytosol | - | CP000802_1_1938 | -
isocitrate dehydrogenase, specific for NADP+; e14 prophage | D-threo-isocitrate + NADP+ <-> 2-oxoglutarate + CO2 + NADPH | cytosol | - | CP000802_1_1251 | -
NAD kinase | NAD+ + ATP -> H+ + NADP+ + ADP | cytosol | - | CP000802_1_2763 | -
aldehyde dehydrogenase B | acetaldehyde + NADP+ + H2O -> acetate + NADPH + 2 H+ | cytosol | - | CP000802_1_3796 | -

Subsystem: NAD/NADP-NADH/NADPH cytosolic interconversion (yeast)